One subsystem of Gut microbiome atlas model msp_1040c, a genome-scale metabolic model of Colibacter massiliensis (metagenomic species pangenome msp_1040c): 12 reactions.
The model file names no subsystems; reactions are grouped by the subsystem or pathway that their identifiers have in BiGG, VMH, KEGG or MetaCyc, so a group may be only a fragment of its pathway.

reaction | equation | compartment | EC | gene rule | PMID
2-Hydroxybutane-1,2,4-tricarboxylate 2-oxoglutarate-lyase | H2O + Acetyl-CoA + 2-Oxoglutarate => CoA + H+ + Homocitrate | cytosol | 2.3.3.14, 4.1.3.21 | - | -
L-2-Aminoadipate:2-oxoglutarate aminotransferase | 2-Oxoglutarate + L-2-Aminoadipate <=> L-Glutamate + 2-Oxoadipate | cytosol | 2.6.1.39 | - | -
Acetyl-L,L-diaminopimelate aminotransferase | 2-Oxoglutarate + N-acetyl-LL-2,6-diaminopimelate <=> L-Glutamate + L-2-Acetamido-6-oxopimelate | cytosol | 2.6.1.- | - | -
Acetyl-CoA:L-2,3,4,5-tetrahydrodipicolinate N2-acetyltransferase | H2O + Acetyl-CoA + tetrahydrodipicolinate <=> CoA + L-2-Acetamido-6-oxopimelate | cytosol | 2.3.1.89 | - | -
N6-Acetyl-LL-2,6-diaminoheptanedioate amidohydrolase | H2O + N-acetyl-LL-2,6-diaminopimelate => Acetate + LL-2,6-Diaminopimelate | cytosol | 3.5.1.47 | - | -
LL-2,6-Diaminoheptanedioate 2-epimerase | LL-2,6-Diaminopimelate <=> meso-2,6-Diaminopimelate | cytosol | 5.1.1.7 | - | -
meso-2,6-Diaminoheptanedioate carboxy-lyase | H+ + meso-2,6-Diaminopimelate => CO2 + L-Lysine | cytosol | 4.1.1.20 | - | -
meso-2,6-diaminoheptanedioate:NADP+ oxidoreductase (deaminating) | H2O + NADP + meso-2,6-Diaminopimelate <=> NADPH + NH3 + H+ + L-2-Amino-6-oxopimelate | cytosol | 1.4.1.16 | - | -
UDP-N-acetylmuramoyl-L-alanyl-D-glutamate:meso-2,6- | ATP + meso-2,6-Diaminopimelate + UDP-N-acetylmuramoyl-L-alanyl-D-glutamate => ADP + Phosphate + H+ + UDP-N-acetylmuramoyl-L-alanyl-D-gamma-glutamyl-meso-2-6-diaminopimelate | cytosol | 6.3.2.13 | - | -
UDP-N-acetylmuramoyl-L-alanyl-D-glutamyl-meso-2,6- | ATP + Ala-Ala + UDP-N-acetylmuramoyl-L-alanyl-D-gamma-glutamyl-meso-2-6-diaminopimelate => ADP + Phosphate + H+ + UDP-N-acetylmuramoyl-L-alanyl-D-glutamyl-6-carboxy-L-lysyl-D-alanyl- D-alanine | cytosol | 6.3.2.10, 6.3.2.15 | - | -
2,3,4,5-Tetrahydrodipicolinate:NAD+ oxidoreductase | NAD + tetrahydrodipicolinate <=> NADH + H+ + Dihydrodipicolinate | cytosol | 1.3.1.26 | - | -
2,3,4,5-Tetrahydrodipicolinate:NADP+ oxidoreductase | NADP + tetrahydrodipicolinate <=> NADPH + H+ + Dihydrodipicolinate | cytosol | 1.3.1.26 | - | -

Subsystem: Lysine biosynthesis